AGORA2 Staphylococcus aureus M0060: Glycine, serine, alanine, and threonine metabolism
Organism: Staphylococcus aureus M0060
22 reactions and 23 genes.

reaction | equation | compartment | EC | gene rule | PMID
ASPKi: aspartate kinase, irreversible | L-aspartate + ATP → 4-Phospho-L-aspartate + ADP | cytosol | - | 1157008.3.1857.peg or 1157008.3.1921.peg | -
ASAD: aspartate-semialdehyde dehydrogenase | L-Aspartate 4-semialdehyde + NADP+ + phosphate ⇌ 4-Phospho-L-aspartate + H+ + NADPH | cytosol | 1.2.1.11 | 1157008.3.1922_2.peg | -
CHOLD: choline dehydrogenase | Choline + NAD+ → betaine aldehyde + H+ + NADH | cytosol | 1.1.1.-, 1.1.1.1 | UEY_RS06465 | -
BETALDHx: betaine-aldehyde dehydrogenase | betaine aldehyde + H2O + NAD+ → glycine betaine + 2 H+ + NADH | cytosol | 1.2.1.8 | UEY_RS06470 | -
BETALDHy: betaine-aldehyde dehydrogenase | betaine aldehyde + H2O + NADP+ → glycine betaine + 2 H+ + NADPH | cytosol | 1.2.1.8 | UEY_RS06470 | -
GLYD: glycerate dehydrogenase | H+ + 3-hydroxypyruvate + NADH ⇌ D-glycerate + NAD+ | cytosol | 1.1.1.29 | UEY_RS11345 or UEY_RS04960 | -
GLYDy: Glycerate dehydrogenase (NADP) | H+ + 3-hydroxypyruvate + NADPH ⇌ D-glycerate + NADP+ | cytosol | 1.1.1.79, 1.1.1.81 | UEY_RS04960 or UEY_RS11345 | -
HSDx: homoserine dehydrogenase (NADH) | L-homoserine + NAD+ ⇌ L-Aspartate 4-semialdehyde + H+ + NADH | cytosol | 1.1.1.3 | 1157008.3.1858.peg | -
HSDy: homoserine dehydrogenase (NADPH) | L-homoserine + NADP+ ⇌ L-Aspartate 4-semialdehyde + H+ + NADPH | cytosol | 1.1.1.3 | 1157008.3.1858.peg | -
HSK: homoserine kinase | ATP + L-homoserine → ADP + H+ + O-phosphonato-L-homoserine(2-) | cytosol | 2.7.1.39 | 1157008.3.1860_6.peg | -
THRS: Threonine Synthase | H2O + O-phosphonato-L-homoserine(2-) → phosphate + L-threonine | cytosol | 4.2.3.1 | 1157008.3.1859.peg | -
THRAi: Threonine aldolase | L-threonine → Acetaldehyde + Glycine | cytosol | - | 1157008.3.1846.peg | -
GCCa: glycine-cleavage complex | Glycine + H+ + Lipoylprotein → S-Aminomethyldihydrolipoylprotein + CO2 | cytosol | 1.4.4.2 | UEY_RS15485 or UEY_RS15490 | -
GCCb: glycine cleavage complex | S-Aminomethyldihydrolipoylprotein + 5,6,7,8-Tetrahydrofolate → Dihydrolipolprotein + 5,10-Methylenetetrahydrofolate + Ammonium | cytosol | 2.1.2.10 | UEY_RS10835 and UEY_RS15495 | -
GCCc: glycine-cleavage complex | Dihydrolipolprotein + NAD+ → H+ + Lipoylprotein + NADH | cytosol | 1.8.1.4 | (UEY_RS10835 and unknown gene) or (UEY_RS10835 and UEY_RS15490 and UEY_RS15485) | -
GHMT2r: Glycine Hydroxymethyltransferase, Reversible | L-serine + 5,6,7,8-Tetrahydrofolate ⇌ Glycine + H2O + 5,10-Methylenetetrahydrofolate | cytosol | 2.1.2.1 | 1157008.3.2672.peg | -
GLYATi: glycine C-acetyltransferase irreversible | Acetyl-CoA + Glycine → L-2-amino-3-oxobutanoic acid + CoA | cytosol | - | 1157008.3.1077_4.peg | -
THRD: L-threonine dehydrogenase | NAD+ + L-threonine → L-2-amino-3-oxobutanoic acid + H+ + NADH | cytosol | 1.1.1.103 | 1157008.3.1080.peg | -
THRD_L: L-Threonine Deaminase | L-threonine → 2-Oxobutanoate + Ammonium | cytosol | 4.3.1.19 | 1157008.3.1965_2.peg or 1157008.3.2621_3.peg | -
PGCDr: 3-Phospho-D-glycerateNAD+ 2-oxidoreductase | 3-Phospho-D-glycerate + NAD+ ⇌ 3-phosphonatooxypyruvate(3-) + H+ + NADH | cytosol | 1.1.1.95 | UEY_RS16360 | -
PSERT: Phosphoserine Transaminase | 3-phosphonatooxypyruvate(3-) + L-glutamate → 2-Oxoglutarate + O-Phospho-L-serine | cytosol | 2.6.1.52 | 1157008.3.2274_3.peg | -
PSP_L: Phosphoserine Phosphatase (L-Serine) | H2O + O-Phospho-L-serine → phosphate + L-serine | cytosol | 3.1.3.3 | 1157008.3.2276_4.peg | -

Genes: 1157008.3.1922_2.peg, 1157008.3.1857.peg, 1157008.3.1921.peg, UEY_RS06470, UEY_RS06465, UEY_RS15485, UEY_RS15490, UEY_RS10835, UEY_RS15495, 1157008.3.2672.peg, 1157008.3.1077_4.peg, UEY_RS11345, UEY_RS04960, 1157008.3.1858.peg, 1157008.3.1860_6.peg, UEY_RS16360, 1157008.3.2274_3.peg, 1157008.3.2276_4.peg, 1157008.3.1846.peg, 1157008.3.1080.peg, 1157008.3.1965_2.peg, 1157008.3.2621_3.peg, 1157008.3.1859.peg